L-ornithine biosynthesis II in Ectocarpus
Subsystem of 16bestgem Ectocarpus sp6 SP, a genome-scale metabolic model of Ectocarpus. It holds 4 reactions and 7 genes.

reaction | equation | compartment | EC | gene rule | PMID
GLUTAMATE-DEHYDROGENASE-NADP+-RXN: L-Glutamate:NAD+ oxidoreductase (deaminating) | NAD(P)+ + H2O + L-glutamate ⇌ NAD(P)H + 2-oxoglutarate + ammonium + H+ | cytosol | - | (Ecto_sp6_S_contig52_13760_1 and Ecto_sp6_S_contig22_6857_1) or (Ecto_sp6_S_contig16_4477_1) | -
ORNITHINE-GLU-AMINOTRANSFERASE-RXN: Ornithine--oxo-glutarate aminotransferase | L-ornithine + 2-oxoglutarate ⇌ L-glutamate + L-glutamate-5-semialdehyde | cytosol | - | (Ecto_sp6_S_contig40_11681_1) or (Ecto_sp6_S_contig45_12466_1) | -
GLUTKIN-RXN: ATP:L-glutamate 5-phosphotransferase | L-glutamate + ATP → γ-L-glutamyl 5-phosphate + ADP | cytosol | - | (Ecto_sp6_S_contig37_10761_1) or (Ecto_sp6_S_contig3_9090_1) | -
GLUTSEMIALDEHYDROG-RXN: L-Glutamate-5-semialdehyde:NADP+ 5-oxidoreductase (phosphorylationg) | γ-L-glutamyl 5-phosphate + NADPH + H+ → L-glutamate-5-semialdehyde + phosphate + NADP+ | cytosol | - | Ecto_sp6_S_contig37_10761_1 | -

Genes: Ecto_sp6_S_contig52_13760_1, Ecto_sp6_S_contig22_6857_1, Ecto_sp6_S_contig16_4477_1, Ecto_sp6_S_contig37_10761_1, Ecto_sp6_S_contig3_9090_1, Ecto_sp6_S_contig40_11681_1, Ecto_sp6_S_contig45_12466_1